Kavšček2015 - Genome-scale metabolic model of Yarrowia lipolytica (iMK735) (27410/group-assingment-team-10): Transport  Vacuolar
Organism: Yarrowia lipolytica CLIB122
7 reactions.

1. CO2 vacuolar transport
   CO2 [cytosol] <=> CO2 [vacuole]

2. glucose transport vacuolar
   D Glucose [cytosol] <=> D Glucose [vacuole]

3. H2O transport vacuolar
   H2O [cytosol] <=> H2O [vacuole]

4. phosphatidylethanolamine vacuolar transport yeast specific
   phosphatidylethanolamine yeast specific [cytosol] <=> phosphatidylethanolamine yeast specific [vacuole]

5. phosphate vacuolar transport via proton symport
   H [cytosol] + Phosphate [cytosol] <=> H [vacuole] + Phosphate [vacuole]

6. phosphatidylserine vacuolar transport yeast specific
   phosphatidylserine yeast specific [cytosol] <=> phosphatidylserine yeast specific [vacuole]

7. trehalose vacuolar transport via proton symport
   H [cytosol] + Trehalose [cytosol] <=> H [vacuole] + Trehalose [vacuole]